Pentose phosphate pathway in Enterococcus faecalis TX0309B
Subsystem of AGORA2 Enterococcus faecalis TX0309B, a genome-scale metabolic model of Enterococcus faecalis TX0309B, version 2.01. It holds 23 reactions and 33 genes.

1. 5-dehydro-D-gluconate reductase, EC 1.1.1.69
   5-Dehydro-D-gluconate + H+ + NADPH ⇌ D-gluconate + NADP+  (cytosol)
   Genes: WP_002362994.1 or WP_002359838.1

2. gluconokinase, EC 2.7.1.12
   ATP + D-gluconate → 6-Phospho-D-gluconate + ADP + H+  (cytosol)
   Genes: HMPREF9507_RS12460 or HMPREF9507_RS12460

3. 6-phosphogluconate dehydratase, EC 4.2.1.12
   6-Phospho-D-gluconate → 2-Dehydro-3-deoxy-D-gluconate 6-phosphate + H2O  (cytosol)

4. 2-dehydro-3-deoxy-phosphogluconate aldolase, EC 4.1.2.14
   2-Dehydro-3-deoxy-D-gluconate 6-phosphate → Glyceraldehyde 3-phosphate + Pyruvate  (cytosol)

5. 2-Deoxy-D-ribose-5-phosphate acetaldehyde-lyase, EC 4.1.2.4
   2-deoxy-D-ribose 5-phosphate(2-) ⇌ Acetaldehyde + Glyceraldehyde 3-phosphate  (cytosol)
   Genes: HMPREF9507_RS17500

6. Transketolase, EC 2.2.1.1
   alpha-D-Ribose 5-phosphate + D-xylulose 5-phosphate(2-) ⇌ Glyceraldehyde 3-phosphate + Sedoheptulose 7-phosphate  (cytosol)
   Genes: 749504.3.512_42.peg

7. Transketolase, EC 2.2.1.1
   D-Erythrose 4-phosphate + D-xylulose 5-phosphate(2-) ⇌ D-Fructose 6-phosphate + Glyceraldehyde 3-phosphate  (cytosol)
   Genes: 749504.3.512_42.peg

8. ATPSedoheptulose 7-phosphate 1-phosphotransferase, EC 2.7.1.11
   ATP + Sedoheptulose 7-phosphate → ADP + H+ + Sedoheptulose 1,7-bisphosphate  (cytosol)
   Genes: HMPREF9507_RS14060 or HMPREF9507_RS09110

9. Sedoheptulose 1,7-bisphosphate D-glyceraldehyde-3-phosphate-lyase, EC 4.1.2.13
   Sedoheptulose 1,7-bisphosphate ⇌ Dihydroxyacetone phosphate + D-Erythrose 4-phosphate  (cytosol)
   Genes: HMPREF9507_RS17200

10. Phosphogluconate Dehydrogenase, EC 1.1.1.351, 1.1.1.44
   6-Phospho-D-gluconate + NADP+ → CO2 + NADPH + D-ribulose 5-phosphate(2-)  (cytosol)
   Genes: 749504.3.1993_18.peg or 749504.3.2971_18.peg

11. Ribulose 5-Phosphate 3-Epimerase, EC 5.1.3.1
   D-ribulose 5-phosphate(2-) ⇌ D-xylulose 5-phosphate(2-)  (cytosol)
   Genes: (WP_002354925.1 or HMPREF9507_RS19070) or (HMPREF9507_RS10280 or WP_002356893.1)

12. Ribose-5-Phosphate Isomerase, EC 5.3.1.6
   alpha-D-Ribose 5-phosphate ⇌ D-ribulose 5-phosphate(2-)  (cytosol)
   Genes: HMPREF9507_RS17590 or WP_002363468.1

13. Deoxyribokinase, EC 2.7.1.15
   ATP + 2-deoxy-D-ribose → 2-deoxy-D-ribose 5-phosphate(2-) + ADP + H+  (cytosol)
   Genes: WP_002355101.1 or HMPREF9507_RS04280

14. 2-Deoxy-D-Ribose 1-Phosphate 1, 5-Phosphomutase Ec:5.4.2.7
   2-Deoxy-D-ribose 1-phosphate ⇌ 2-deoxy-D-ribose 5-phosphate(2-)  (cytosol)
   Genes: WP_002387505.1 or HMPREF9507_RS17540

15. glucose 6-phosphate dehydrogenase
   D-Glucose 6-phosphate + NADP+ → 6-phospho-D-glucono-1,5-lactone + H+ + NADPH  (cytosol)
   Genes: HMPREF9507_RS14265 or WP_002355906.1

16. 6-Phosphogluconolactonase, EC 3.1.1.31
   6-phospho-D-glucono-1,5-lactone + H2O → 6-Phospho-D-gluconate + H+  (cytosol)
   Genes: 749504.3.1800_32.peg

17. Glucose dehydrogenase (ubiquinone-8 as acceptor)
   D-glucose [extracellular space] + H2O [extracellular space] + Ubiquinone-8 [cytosol] → D-gluconate [extracellular space] + H+ [extracellular space] + Ubiquinol-8 [cytosol]

18. ATP:Sedoheptulose 1-Phosphotransferase, EC 2.7.1.3
   Sedoheptulose + ATP ⇌ Sedoheptulose 1-phosphate + ADP + H+  (cytosol)
   Genes: HMPREF9507_RS17470

19. Phosphopentomutase, EC 5.4.2.-, 5.4.2.2, 5.4.2.7
   alpha-D-Ribose 1-phosphate ⇌ alpha-D-Ribose 5-phosphate  (cytosol)
   Genes: (HMPREF9507_RS17540 or WP_002387505.1) or (WP_002355844.1 or WP_002387394.1 or HMPREF9507_RS14495 or HMPREF9507_RS19255)

20. Phosphoribosylpyrophosphate Synthetase, EC 2.7.6.1
   ATP + alpha-D-Ribose 5-phosphate ⇌ AMP + H+ + 5-Phospho-alpha-D-ribose 1-diphosphate  (cytosol)
   Genes: HMPREF9507_RS19270 or HMPREF9507_RS09675

21. Ribokinase, EC 2.7.1.15
   ATP + D-ribose → ADP + H+ + alpha-D-Ribose 5-phosphate  (cytosol)
   Genes: HMPREF9507_RS04280 or WP_002355101.1

22. D-Ribulokinase, EC 2.7.1.47
   ATP + D-ribulose → ADP + H+ + D-ribulose 5-phosphate(2-)  (cytosol)
   Genes: HMPREF9507_RS16710 or WP_002387209.1

23. Xylulokinase, EC 2.7.1.17
   ATP + D-xylulose → ADP + H+ + D-xylulose 5-phosphate(2-)  (cytosol)
   Genes: HMPREF9507_RS10735

Genes: WP_002362994.1, WP_002359838.1, WP_002355101.1, HMPREF9507_RS04280, HMPREF9507_RS17500, HMPREF9507_RS17200, HMPREF9507_RS14265, WP_002355906.1, 749504.3.1993_18.peg, 749504.3.2971_18.peg, HMPREF9507_RS12460, HMPREF9507_RS17470, HMPREF9507_RS14060, HMPREF9507_RS09110, 749504.3.1800_32.peg, HMPREF9507_RS17540, WP_002387505.1, WP_002355844.1, WP_002387394.1, HMPREF9507_RS14495, HMPREF9507_RS19255, HMPREF9507_RS19270, HMPREF9507_RS09675, HMPREF9507_RS16710, WP_002387209.1, WP_002354925.1, HMPREF9507_RS19070, HMPREF9507_RS10280, WP_002356893.1, HMPREF9507_RS17590, WP_002363468.1, 749504.3.512_42.peg, HMPREF9507_RS10735